Pathway: Phosphotransferase system (PTS) - Luteolibacter sp. Populi
KEGG pathway lup02060
Organism: Luteolibacter sp. Populi (Prokaryotes > Bacteria > Verrucomicrobiota > Luteolibacter)
Derived from the reference map by orthology, which does not show that the pathway is active here.
Only part of this genome's gene assignments is listed here.
Class: Environmental Information Processing > Membrane transport

Genes
ptsP (ABWK72_11550): phosphoenolpyruvate-protein phosphotransferase (PTS system enzyme I) [K08483; EC 2.7.3.9]
